Cardiolipin Biosynthesis CL(18:1(9Z)/22:5(4Z,7Z,10Z,13Z,16Z)/20:3(11Z,14Z,17Z)/16:0) (PW217710)

Organism: Homo sapiens
Category: Metabolic

Summary
Cardiolipin (CL) is an important component of the inner mitochondrial membrane where it constitutes about 20% of the total lipid composition. It is essential for the optimal function of numerous enzymes that are involved in mitochondrial energy metabolism (Wikipedia). Cardiolipin biosynthesis occurs mainly in the mitochondria, but there also exists an alternative synthesis route for CDP-diacylglycerol that takes place in the endoplasmic reticulum. This second route may supplement this pathway. All membrane-localized enzymes are coloured dark green in the image. First, dihydroxyacetone phosphate (or glycerone phosphate) from glycolysis is used by the cytosolic enzyme glycerol-3-phosphate dehydrogenase [NAD(+)] to synthesize sn-glycerol 3-phosphate. Second, the mitochondrial outer membrane enzyme glycerol-3-phosphate acyltransferase esterifies an acyl-group to the sn-1 position of sn-glycerol 3-phosphate to form 1-acyl-sn-glycerol 3-phosphate (lysophosphatidic acid or LPA). Third, the enzyme 1-acyl-sn-glycerol-3-phosphate acyltransferase converts LPA into phosphatidic acid (PA or 1,2-diacyl-sn-glycerol 3-phosphate) by esterifying an acyl-group to the sn-2 position of the glycerol backbone. PA is then transferred to the inner mitochondrial membrane to continue cardiolipin synthesis. Fourth, magnesium-dependent phosphatidate cytidylyltransferase catalyzes the conversion of PA into CDP-diacylglycerol. Fifth, CDP-diacylglycerol--glycerol-3-phosphate 3-phosphatidyltransferase synthesizes phosphatidylglycerophosphate (PGP). Sixth, phosphatidylglycerophosphatase and protein-tyrosine phosphatase dephosphorylates PGP to form phosphatidylglycerol (PG). Last, cardiolipin synthase catalyzes the synthesis of cardiolipin by transferring a phosphatidyl group from a second CDP-diacylglycerol to PG. It requires a divalent metal cation cofactor.

Proteins
Glycerol-3-phosphate dehydrogenase [NAD(+)], cytoplasmic (GPD1, P21695); 1-Acyl-sn-glycerol-3-phosphate acyltransferase epsilon (AGPAT5, Q9NUQ2); Phosphatidate cytidylyltransferase 2 (CDS2, O95674); CDP-diacylglycerol--glycerol-3-phosphate 3-phosphatidyltransferase, mitochondrial (PGS1, Q32NB8); Phosphatidylglycerophosphatase and protein-tyrosine phosphatase 1 (PTPMT1, Q8WUK0); Cardiolipin synthase (CRLS1, Q9UJA2); Glycerol-3-phosphate acyltransferase

Genes in the diagram
GPAM

Metabolites
CDP-DG(18:1(9Z)/22:5(4Z,7Z,10Z,13Z,16Z)); Coenzyme A; Cytidine monophosphate; Cytidine triphosphate; Dihydroxyacetone phosphate; Glycerol 3-phosphate; Hydrogen Ion; LysoPA(18:1(9Z)/0:0); NAD; NADH; Oleoyl-CoA; Osbondoyl-CoA; PA(18:1(9Z)/22:5(4Z,7Z,10Z,13Z,16Z)); PG(16:0/16:0); PGP(18:1(9Z)/22:5(4Z,7Z,10Z,13Z,16Z)); Phosphate; Pyrophosphate; Water

Reactions among these elements
1. Dihydroxyacetone phosphate + NADH => Glycerol 3-phosphate + NAD; catalysed by Glycerol-3-phosphate dehydrogenase [NAD(+)], cytoplasmic (GPD1)
2. Oleoyl-CoA + Glycerol 3-phosphate => Coenzyme A + LysoPA(18:1(9Z)/0:0); catalysed by Glycerol-3-phosphate acyltransferase (GPAM), glycerol-3-phosphate acyltransferase
3. LysoPA(18:1(9Z)/0:0) + Osbondoyl-CoA => PA(18:1(9Z)/22:5(4Z,7Z,10Z,13Z,16Z)) + Coenzyme A; catalysed by 1-Acyl-sn-glycerol-3-phosphate acyltransferase epsilon (AGPAT5)
4. Cytidine triphosphate + PA(18:1(9Z)/22:5(4Z,7Z,10Z,13Z,16Z)) => Pyrophosphate + CDP-DG(18:1(9Z)/22:5(4Z,7Z,10Z,13Z,16Z)); catalysed by Phosphatidate cytidylyltransferase 2 (CDS2)
5. CDP-DG(18:1(9Z)/22:5(4Z,7Z,10Z,13Z,16Z)) + Glycerol 3-phosphate => PGP(18:1(9Z)/22:5(4Z,7Z,10Z,13Z,16Z)) + Cytidine monophosphate; catalysed by CDP-diacylglycerol--glycerol-3-phosphate 3-phosphatidyltransferase, mitochondrial (PGS1)

References
PMID 16678169, PMID 21173190, PMID 22409430, PMID 16460752